One subsystem of Model Exported from COBRA Toolbox (emilpaulitz/PCM), a genome-scale metabolic model of an organism or community that the file does not name: 29 reactions and 14 genes.

1. ATP:pyruvate,water phosphotransferase, EC 2.7.9.2
   H2O, water + Adenosine 5-triphosphate + Pyruvate + 0.447825 prot_standard → Adenosine 5-monophosphate + Orthophosphate + Phosphoenolpyruvate + 2 H+, proton  (chloroplast)
   Rhea 11364, 11365; KEGG R00199; MetaNetX MNXR103140
   Note: Evidence and GPR from Uniprot or BRENDA

2. 2-phospho-D-glycerate hydro-lyase (phosphoenolpyruvate-forming) (reversible), EC 4.2.1.11
   H2O, water + Phosphoenolpyruvate + 0.349452 prot_G00210 → 2-Phosphoglycerate  (chloroplast)
   Genes: ATBay_0_1G66680
   Rhea 10164, 10165; KEGG R00658; MetaNetX MNXR97932

3. 2-phospho-D-glycerate hydro-lyase (phosphoenolpyruvate-forming), EC 4.2.1.11
   2-Phosphoglycerate + 0.0517645 prot_G00210 → H2O, water + Phosphoenolpyruvate  (chloroplast)
   Genes: ATBay_0_1G66680
   Rhea 10164, 10165; KEGG R00658; MetaNetX MNXR97932

4. D-Fructose-1,6-bisphosphate 1-phosphohydrolase, EC 3.1.3.11
   H2O, water + Fructose 1,6-bisphosphate + 4.18033 prot_G00923 → Orthophosphate + 2 H+, proton + D-Fructose 6-phosphate  (chloroplast)
   Genes: ATBay_0_3G49910
   Rhea 11064, 11065; KEGG R00762; MetaNetX MNXR147046

5. (S)-malate:NAD+ oxidoreductase (reversible), EC 1.1.1.37
   Nicotinamide adenine dinucleotide - reduced + Oxaloacetate + H+, proton + 0.0021426 prot_G00688 → Malate + Nicotinamide adenine dinucleotide  (chloroplast)
   Genes: ATBay_0_3G43560
   Rhea 21432, 21433; KEGG R00342; MetaNetX MNXR101439

6. (S)-malate:NAD+ oxidoreductase (decarboxylating), EC 1.1.1.38, 1.1.1.39
   Malate + Nicotinamide adenine dinucleotide + 0.447825 prot_standard → Nicotinamide adenine dinucleotide - reduced + Pyruvate + CO2, carbon dioxide  (chloroplast)
   Rhea 12653, 12654; KEGG R00214; MetaNetX MNXR101446
   Note: Imported from aragem model, gpr from Uniprot

7. (S)-malate:NAD+ oxidoreductase, EC 1.1.1.37
   Malate + Nicotinamide adenine dinucleotide + 0.00206286 prot_G00688 → Nicotinamide adenine dinucleotide - reduced + Oxaloacetate + H+, proton  (chloroplast)
   Genes: ATBay_0_3G43560
   Rhea 21432, 21433; KEGG R00342; MetaNetX MNXR101439

8. D-glyceraldehyde-3-phosphate:NAD+ oxidoreductase (phosphorylating) (reversible), EC 1.2.1.12, 1.2.1.59
   Nicotinamide adenine dinucleotide - reduced + H+, proton + 3-Phospho-D-glyceroyl phosphate + 0.140667 prot_G00054 → Orthophosphate + Glyceraldehyde 3-phosphate + Nicotinamide adenine dinucleotide  (chloroplast)
   Genes: ATBay_0_1G25230
   Rhea 10300, 10301; KEGG R01061; MetaNetX MNXR191943

9. D-glyceraldehyde-3-phosphate aldose-ketose-isomerase, EC 5.3.1.1
   Glyceraldehyde 3-phosphate + 0.00227774 prot_G00464 → glycerone phosphate  (chloroplast)
   Genes: ATBay_0_2G21140
   Rhea 18585, 18586; KEGG R01015; MetaNetX MNXR146574

10. D-glyceraldehyde-3-phosphate aldose-ketose-isomerase (reversible), EC 5.3.1.1
   glycerone phosphate + 0.00711163 prot_G00464 → Glyceraldehyde 3-phosphate  (chloroplast)
   Genes: ATBay_0_2G21140
   Rhea 18585, 18586; KEGG R01015; MetaNetX MNXR146574

11. D-glyceraldehyde-3-phosphate:NAD+ oxidoreductase (phosphorylating), EC 1.2.1.12, 1.2.1.59
   Orthophosphate + Glyceraldehyde 3-phosphate + Nicotinamide adenine dinucleotide + 0.0862292 prot_G00054 → Nicotinamide adenine dinucleotide - reduced + H+, proton + 3-Phospho-D-glyceroyl phosphate  (chloroplast)
   Genes: ATBay_0_1G25230
   Rhea 10300, 10301; KEGG R01061; MetaNetX MNXR191943

12. D-glyceraldehyde-3-phosphate:NAD+ oxidoreductase (phosphorylating) (reversible), EC 1.2.1.12, 1.2.1.59
   Nicotinamide adenine dinucleotide - reduced + H+, proton + 3-Phospho-D-glyceroyl phosphate + 0.140214 prot_G00252 → Orthophosphate + Glyceraldehyde 3-phosphate + Nicotinamide adenine dinucleotide  (chloroplast)
   Genes: ATBay_0_1G71840
   Rhea 10300, 10301; KEGG R01061; MetaNetX MNXR191943

13. D-glyceraldehyde-3-phosphate:NAD+ oxidoreductase (phosphorylating), EC 1.2.1.12, 1.2.1.59
   Orthophosphate + Glyceraldehyde 3-phosphate + Nicotinamide adenine dinucleotide + 0.0859514 prot_G00252 → Nicotinamide adenine dinucleotide - reduced + H+, proton + 3-Phospho-D-glyceroyl phosphate  (chloroplast)
   Genes: ATBay_0_1G71840
   Rhea 10300, 10301; KEGG R01061; MetaNetX MNXR191943

14. D-fructose-1,6-bisphosphate D-glyceraldehyde-3-phosphate-lyase (glycerone-phosphate-forming) (reversible), EC 4.1.2.13
   4 H+, proton + glycerone phosphate + Glyceraldehyde 3-phosphate + 1.22417 prot_G00492 → Fructose 1,6-bisphosphate  (chloroplast)
   Genes: ATBay_0_2G10100
   Rhea 14729, 14730; KEGG R01068; MetaNetX MNXR153519

15. D-fructose-1,6-bisphosphate D-glyceraldehyde-3-phosphate-lyase (glycerone-phosphate-forming), EC 4.1.2.13
   Fructose 1,6-bisphosphate + 0.151835 prot_G00492 → 4 H+, proton + glycerone phosphate + Glyceraldehyde 3-phosphate  (chloroplast)
   Genes: ATBay_0_2G10100
   Rhea 14729, 14730; KEGG R01068; MetaNetX MNXR153519

16. D-fructose-1,6-bisphosphate D-glyceraldehyde-3-phosphate-lyase (glycerone-phosphate-forming) (reversible), EC 4.1.2.13
   4 H+, proton + glycerone phosphate + Glyceraldehyde 3-phosphate + 1.24014 prot_G00637 → Fructose 1,6-bisphosphate  (chloroplast)
   Genes: ATBay_0_2G21300
   Rhea 14729, 14730; KEGG R01068; MetaNetX MNXR153519

17. D-fructose-1,6-bisphosphate D-glyceraldehyde-3-phosphate-lyase (glycerone-phosphate-forming), EC 4.1.2.13
   Fructose 1,6-bisphosphate + 0.153816 prot_G00637 → 4 H+, proton + glycerone phosphate + Glyceraldehyde 3-phosphate  (chloroplast)
   Genes: ATBay_0_2G21300
   Rhea 14729, 14730; KEGG R01068; MetaNetX MNXR153519

18. D-fructose-1,6-bisphosphate D-glyceraldehyde-3-phosphate-lyase (glycerone-phosphate-forming) (reversible), EC 4.1.2.13
   4 H+, proton + glycerone phosphate + Glyceraldehyde 3-phosphate + 1.24274 prot_G00961 → Fructose 1,6-bisphosphate  (chloroplast)
   Genes: ATBay_0_4G45940
   Rhea 14729, 14730; KEGG R01068; MetaNetX MNXR153519

19. D-fructose-1,6-bisphosphate D-glyceraldehyde-3-phosphate-lyase (glycerone-phosphate-forming), EC 4.1.2.13
   Fructose 1,6-bisphosphate + 0.154139 prot_G00961 → 4 H+, proton + glycerone phosphate + Glyceraldehyde 3-phosphate  (chloroplast)
   Genes: ATBay_0_4G45940
   Rhea 14729, 14730; KEGG R01068; MetaNetX MNXR153519

20. ATP:3-phospho-D-glycerate 1-phosphotransferase (reversible), EC 2.7.2.3
   Adenosine 5-diphosphate + 3-Phospho-D-glyceroyl phosphate + 0.00435667 prot_G00105 → Adenosine 5-triphosphate + 3-Phosphoglycerate  (chloroplast)
   Genes: ATBay_0_1G51670
   Rhea 14801, 14802; KEGG R01512; MetaNetX MNXR191159

21. ATP:3-phospho-D-glycerate 1-phosphotransferase, EC 2.7.2.3
   Adenosine 5-triphosphate + 3-Phosphoglycerate + 0.135432 prot_G00105 → Adenosine 5-diphosphate + 3-Phospho-D-glyceroyl phosphate  (chloroplast)
   Genes: ATBay_0_1G51670
   Rhea 14801, 14802; KEGG R01512; MetaNetX MNXR191159

22. ATP:3-phospho-D-glycerate 1-phosphotransferase (reversible), EC 2.7.2.3
   Adenosine 5-diphosphate + 3-Phospho-D-glyceroyl phosphate + 0.00436922 prot_G00872 → Adenosine 5-triphosphate + 3-Phosphoglycerate  (chloroplast)
   Genes: ATBay_0_3G21650
   Rhea 14801, 14802; KEGG R01512; MetaNetX MNXR191159

23. ATP:3-phospho-D-glycerate 1-phosphotransferase, EC 2.7.2.3
   Adenosine 5-triphosphate + 3-Phosphoglycerate + 0.135823 prot_G00872 → Adenosine 5-diphosphate + 3-Phospho-D-glyceroyl phosphate  (chloroplast)
   Genes: ATBay_0_3G21650
   Rhea 14801, 14802; KEGG R01512; MetaNetX MNXR191159

24. D-phosphoglycerate 2,3-phosphomutase (reversible), EC 5.4.2.11, 5.4.2.12
   3-Phosphoglycerate + 0.0163868 prot_G00096 → 2-Phosphoglycerate  (chloroplast)
   Genes: ATBay_0_1G30770
   Rhea 15901, 15902; KEGG R01518; MetaNetX MNXR102547

25. D-phosphoglycerate 2,3-phosphomutase, EC 5.4.2.11, 5.4.2.12
   2-Phosphoglycerate + 0.00271406 prot_G00096 → 3-Phosphoglycerate  (chloroplast)
   Genes: ATBay_0_1G30770
   Rhea 15901, 15902; KEGG R01518; MetaNetX MNXR102547

26. D-phosphoglycerate 2,3-phosphomutase (reversible), EC 5.4.2.11, 5.4.2.12
   3-Phosphoglycerate + 0.016358 prot_G00321 → 2-Phosphoglycerate  (chloroplast)
   Genes: ATBay_0_1G70410
   Rhea 15901, 15902; KEGG R01518; MetaNetX MNXR102547

27. D-phosphoglycerate 2,3-phosphomutase, EC 5.4.2.11, 5.4.2.12
   2-Phosphoglycerate + 0.00270929 prot_G00321 → 3-Phosphoglycerate  (chloroplast)
   Genes: ATBay_0_1G70410
   Rhea 15901, 15902; KEGG R01518; MetaNetX MNXR102547

28. alpha-D-Glucose 6-phosphate ketol-isomerase (reversible), EC 5.3.1.9
   D-Fructose 6-phosphate + 0.0239154 prot_G01142 → alpha-D-Glucose 6-phosphate  (chloroplast)
   Genes: ATBay_0_4G31590
   Rhea 11816, 11817; KEGG R02740; MetaNetX MNXR197739

29. alpha-D-Glucose 6-phosphate ketol-isomerase, EC 5.3.1.9
   alpha-D-Glucose 6-phosphate + 0.00466817 prot_G01142 → D-Fructose 6-phosphate  (chloroplast)
   Genes: ATBay_0_4G31590
   Rhea 11816, 11817; KEGG R02740; MetaNetX MNXR197739

Genes: ATBay_0_3G43560, ATBay_0_1G66680, ATBay_0_3G49910, ATBay_0_2G21140, ATBay_0_1G25230, ATBay_0_1G71840, ATBay_0_2G10100, ATBay_0_2G21300, ATBay_0_4G45940, ATBay_0_1G51670, ATBay_0_3G21650, ATBay_0_1G30770, ATBay_0_1G70410, ATBay_0_4G31590

Subsystem: MetaCyc:gluconeogenesis I